AGORA2 Streptococcus pneumoniae 2082170: Reactions with no subsystem
Organism: Streptococcus pneumoniae 2082170
4 reactions and 5 genes.

reaction | equation | compartment | EC | gene rule | PMID
ATP synthase (four protons for one ATP) | ADP [cytosol] + 4 H+ [extracellular space] + phosphate [cytosol] → ATP [cytosol] + H2O [cytosol] + 3 H+ [cytosol] | several | 3.6.3.14 | AMCSP18_RS11430 and AMCSP18_RS11435 and unknown genes and AMCSP18_RS11450 and unknown gene and AMCSP18_RS11440 and unknown gene and AMCSP18_RS11445 | -
Trimethylamine N-oxide reductase (menaquinol 8) | H+ + Menaquinol 8 + Trimethylamine N-oxide → H2O + Menaquinone 8 + trimethylamine | cytosol | 1.6.6.9 | - | -
bio1 | 0.0079397 10-Formyltetrahydrofolate + 0.0079397 2-Demethylmenaquinone 8 + 0.0079397 5-Methyltetrahydrofolate + 0.0079397 acyl carrier protein + 0.0018061 Peptidoglycan polymer (n subunits) + 0.0079397 Adenosylcobalamin + 0.0018061 Anteisoheptadecanoyllipoteichoic acid (n=24), linked, unsubstituted + 0.0018061 Anteisoheptadecanoyllipoteichoic acid (n=24), linked, N-acetyl-D-glucosamine + 0.0018061 Anteisoheptadecanoyllipoteichoic acid (n=24), linked, D-alanine substituted + 0.0018061 Anteisoheptadecanoyllipoteichoic acid (n=24), linked, glucose substituted + 0.26756 L-alanine + 0.0079397 S-Adenosyl-L-methionine + 0.1934 L-arginine + 0.14833 L-asparagine + 0.14833 L-aspartate + 41.2914 ATP + 0.0079397 calcium(2+) + 0.0079397 Chloride + 0.0085871 cardiolipin (tetraoctadecanoyl, n-C18:0) + 0.0085871 cardiolipin (14-methyl-hexadecanoyl, anteiso-C17) + 0.0085871 cardiolipin (15-methyl-hexadecanoyl, iso-C17) + 0.0079397 CoA + 0.0079397 Co2+ + 0.026124 CTP + 0.0079397 Cu2+ + 0.056954 L-cysteine + 0.01626 dATP + 0.010616 dCTP + 0.010616 dGTP + DNA replication + 0.01626 dTTP + 0.0079397 FAD + 0.0079397 Fe2+ + 0.0079397 Fe3+ + 0.261 L-glutamine + 0.261 L-glutamate + 0.40933 Glycine + 0.0018061 glycerol teichoic acid (n=45), linked, unsubstituted + 0.0018061 glycerol teichoic acid (n=45), linked, D-ala substituted + 0.0018061 glycerol teichoic acid (n=45), linked, glucose substituted + 0.0079397 Reduced glutathione + 0.042403 GTP + 41.257 H+ + 0.081948 L-histidine + 0.0018061 Isoheptadecanoyllipoteichoic acid (n=24), linked, unsubstituted + 0.0018061 Isoheptadecanoyllipoteichoic acid (n=24), linked, N-acetyl-D-glucosamine + 0.0018061 Isoheptadecanoyllipoteichoic acid (n=24), linked, D-alanine substituted + 0.0018061 Isoheptadecanoyllipoteichoic acid (n=24), linked, glucose substituted + 0.27043 L-isoleucine + 0.0079397 potassium + 0.34746 L-leucine + 0.3237 L-lysine + 0.1135 L-methionine + 0.0079397 magnesium + 0.0079397 Mn2+ + 0.0079397 Menaquinone 8 + 0.0079397 NAD+ + 0.0079397 NADP+ + 0.0085871 phosphatidylethanolamine (dioctadecanoyl, n-C18:0) + 0.0085871 Phosphatidylethanolamine (14-methyl-hexadecanoyl, anteiso-C17) + 0.0085871 Phosphatidylethanolamine (15-methyl-hexadecanoyl, iso-C17) + 0.0085871 Phosphatidylglycerol (dioctadecanoyl, n-C18:0) + 0.0085871 Phosphatidylglycerol (14-methyl-hexadecanoyl, anteiso-C17) + 0.0085871 Phosphatidylglycerol (15-methyl-hexadecanoyl, iso-C17) + 0.17619 L-phenylalanine + 0.0079397 Protoheme + 0.16103 L-proline + Protein biosynthesis + 0.0079397 Putrescine + 0.0079397 Pyridoxal 5-phosphate + 0.0079397 Ubiquinone-8 + 0.0079397 Riboflavin + RNA transcription + 0.21675 L-serine + 0.0079397 Siroheme + 0.0079397 sulfate + 0.0079397 Spermidine + 0.0018061 Stearoyllipoteichoic acid (n=24), linked, unsubstituted + 0.0018061 Stearoyllipoteichoic acid (n=24), linked, N-acetyl-D-glucosamine + 0.0018061 Stearoyllipoteichoic acid (n=24), linked, D-alanine substituted + 0.0018061 Stearoyllipoteichoic acid (n=24), linked, glucose substituted + 0.0018061 minor teichoic acid (acetylgalactosamine glucose phosphate, n=30) + 0.0079397 5,6,7,8-Tetrahydrofolate + 0.0079397 Thiamine diphosphate + 0.18684 L-threonine + 0.054496 L-tryptophan + 0.11104 L-tyrosine + 0.0018061 Undecaprenyl diphosphate + 0.028225 UTP + 0.30772 L-valine + 0.0079397 Zinc → 0.0072242 Peptidoglycan polymer (n-1 subunits) + 41.257 ADP + 0.0079397 apoprotein + Produced biomass + 0.0079397 Cobinamide + 0.0079397 5,6-Dimethylbenzimidazole + 45.354 H2O + 41.2491 phosphate + 0.1849 Diphosphate | cytosol | - | - | -
Trimethylamine N-oxide reductase (demethylmenaquinol 8) | 2-Demethylmenaquinol 8 + H+ + Trimethylamine N-oxide → 2-Demethylmenaquinone 8 + H2O + trimethylamine | cytosol | 1.6.6.9 | - | -

Genes: AMCSP18_RS11430, AMCSP18_RS11435, AMCSP18_RS11450, AMCSP18_RS11440, AMCSP18_RS11445